Pathway: Histidine metabolism - Gordonia sp. YC-JH1
KEGG pathway goc00340
Organism: Gordonia sp. YC-JH1 (Prokaryotes > Bacteria > Actinomycetota > Gordonia)
Genes are placed on KEGG's reference pathway by orthology. The organism may not use every step.
Class: Metabolism > Amino acid metabolism

## Histidine biosynthesis, PRPP => histidine (module M00026, complete in this genome)
1) 5-Phospho-alpha-D-ribose 1-diphosphate <=> 1-(5-Phospho-D-ribosyl)-ATP. 1-(5-Phospho-D-ribosyl)-ATP + Diphosphate <=> ATP + 5-Phospho-alpha-D-ribose 1-diphosphate (R01071, EC 2.4.2.17). Catalysed by ATP phosphoribosyltransferase: CXX93_12545.
2) 1-(5-Phospho-D-ribosyl)-ATP => Phosphoribosyl-AMP. 1-(5-Phospho-D-ribosyl)-ATP + H2O <=> Phosphoribosyl-AMP + Diphosphate (R04035, EC 3.6.1.31). Catalysed by phosphoribosyl-ATP pyrophosphohydrolase: CXX93_12550.
3) Phosphoribosyl-AMP => 5-(5-Phospho-D-ribosylaminoformimino)-1-(5-phosphoribosyl)-imidazole-4-carboxamide. Phosphoribosyl-AMP + H2O <=> 5-(5-Phospho-D-ribosylaminoformimino)-1-(5-phosphoribosyl)-imidazole-4-carboxamide (R04037, EC 3.5.4.19). Catalysed by phosphoribosyl-AMP cyclohydrolase: CXX93_11135.
4) 5-(5-Phospho-D-ribosylaminoformimino)-1-(5-phosphoribosyl)-imidazole-4-carboxamide <=> N-(5'-Phospho-D-1'-ribulosylformimino)-5-amino-1-(5''-phospho-D-ribosyl)-4-imidazolecarboxamide (R04640, EC 5.3.1.16). Catalysed by phosphoribosyl isomerase A: CXX93_11120.
5) N-(5'-Phospho-D-1'-ribulosylformimino)-5-amino-1-(5''-phospho-D-ribosyl)-4-imidazolecarboxamide => D-erythro-1-(Imidazol-4-yl)glycerol 3-phosphate. N-(5'-Phospho-D-1'-ribulosylformimino)-5-amino-1-(5''-phospho-D-ribosyl)-4-imidazolecarboxamide + L-Glutamine <=> D-erythro-1-(Imidazol-4-yl)glycerol 3-phosphate + 1-(5'-Phosphoribosyl)-5-amino-4-imidazolecarboxamide + L-Glutamate (R04558, EC 4.3.2.10). Catalysed by imidazole glycerol-phosphate synthase subunit HisF: CXX93_11130; imidazole glycerol-phosphate synthase subunit HisH: CXX93_11110.
6) D-erythro-1-(Imidazol-4-yl)glycerol 3-phosphate => 3-(Imidazol-4-yl)-2-oxopropyl phosphate. D-erythro-1-(Imidazol-4-yl)glycerol 3-phosphate <=> 3-(Imidazol-4-yl)-2-oxopropyl phosphate + H2O (R03457, EC 4.2.1.19). Catalysed by imidazoleglycerol-phosphate dehydratase: CXX93_11105.
7) 3-(Imidazol-4-yl)-2-oxopropyl phosphate <=> L-Histidinol phosphate. L-Histidinol phosphate + 2-Oxoglutarate <=> 3-(Imidazol-4-yl)-2-oxopropyl phosphate + L-Glutamate (R03243, EC 2.6.1.9). Catalysed by histidinol-phosphate aminotransferase: hisC (CXX93_01380), CXX93_10405, CXX93_11100.
8) L-Histidinol phosphate => L-Histidinol. L-Histidinol phosphate + H2O <=> L-Histidinol + Orthophosphate (R03013, EC 3.1.3.15). Catalysed by histidinol-phosphatase: hisN (CXX93_07875).
9) L-Histidinol => L-Histidinal. L-Histidinol + NAD+ <=> L-Histidinal + NADH + H+ (R03012, EC 1.1.1.23). Catalysed by histidinol dehydrogenase: hisD (CXX93_11095).
10) L-Histidinal => L-Histidine. L-Histidinal + H2O + NAD+ <=> L-Histidine + NADH + H+ (R01163, EC 1.1.1.23). Catalysed by histidinol dehydrogenase: hisD.

## Further reactions
Urocanate => 4-Imidazolone-5-propanoate. 4-Imidazolone-5-propanoate <=> Urocanate + H2O (R02914, EC 4.2.1.49). Catalysed by urocanate hydratase: CXX93_00910.
4-Imidazolone-5-propanoate => N-Formimino-L-glutamate. 4-Imidazolone-5-propanoate + H2O <=> N-Formimino-L-glutamate (R02288, EC 3.5.2.7). Catalysed by imidazolonepropionase: CXX93_00915.
S-(Hercyn-2-yl)-L-cysteine S-oxide => Ergothioneine. S-(Hercyn-2-yl)-L-cysteine S-oxide + Reduced acceptor <=> Ergothioneine + Pyruvate + Ammonia + Acceptor (R11023, EC 4.4.1.36). Catalysed by hercynylcysteine S-oxide lyase: CXX93_03100.
Imidazole-4-acetaldehyde => Imidazole-4-acetate. Imidazole-4-acetaldehyde + NAD+ + H2O <=> Imidazole-4-acetate + NADH + H+ (R04065, EC 1.2.1.3). Catalysed by aldehyde dehydrogenase (NAD+): CXX93_00355, CXX93_01615, CXX93_18570.

## Modules complete in this genome
Histidine biosynthesis, PRPP => histidine (M00026)
